# Lipoic acid metabolism - Streptococcus pneumoniae ST556 (serotype 19F)
KEGG pathway snd00785
Organism: Streptococcus pneumoniae ST556 (serotype 19F) (Prokaryotes > Bacteria > Bacilli > Streptococcus)
The steps and any description are KEGG's general ones. This genome's genes are matched to them by orthology.
Class: Metabolism > Metabolism of cofactors and vitamins

## Pyruvate oxidation, pyruvate => acetyl-CoA (module M00307, complete in this genome)
1. Pyruvate + Thiamin diphosphate => 2-(alpha-Hydroxyethyl)thiamine diphosphate. Pyruvate + Thiamin diphosphate <=> 2-(alpha-Hydroxyethyl)thiamine diphosphate + CO2 (R00014, EC 1.2.4.1). Catalysed by pyruvate dehydrogenase E1 component subunit alpha: MYY_1192; pyruvate dehydrogenase E1 component subunit beta: MYY_1191.
2. 2-(alpha-Hydroxyethyl)thiamine diphosphate + Enzyme N6-(lipoyl)lysine <=> [Dihydrolipoyllysine-residue acetyltransferase] S-acetyldihydrolipoyllysine + Thiamin diphosphate (R03270, EC 1.2.4.1). Catalysed by pyruvate dehydrogenase E1 component subunit alpha: MYY_1192; pyruvate dehydrogenase E1 component subunit beta: MYY_1191.
3. [Dihydrolipoyllysine-residue acetyltransferase] S-acetyldihydrolipoyllysine => Acetyl-CoA + Enzyme N6-(dihydrolipoyl)lysine. Acetyl-CoA + Enzyme N6-(dihydrolipoyl)lysine <=> CoA + [Dihydrolipoyllysine-residue acetyltransferase] S-acetyldihydrolipoyllysine (R02569, EC 2.3.1.12). Catalysed by pyruvate dehydrogenase E2 component (dihydrolipoyllysine-residue acetyltransferase): MYY_1190.
* Alternative to steps 1-3: Pyruvate => Acetyl-CoA. Pyruvate + CoA + NAD+ <=> Acetyl-CoA + CO2 + NADH + H+ (R00209, EC 1.2.1.104). Catalysed by pyruvate dehydrogenase E1 component subunit alpha: MYY_1192; pyruvate dehydrogenase E1 component subunit beta: MYY_1191; dihydrolipoyl dehydrogenase: MYY_1189; pyruvate dehydrogenase E2 component (dihydrolipoyllysine-residue acetyltransferase): MYY_1190.
4. Enzyme N6-(dihydrolipoyl)lysine <=> Enzyme N6-(lipoyl)lysine. Enzyme N6-(dihydrolipoyl)lysine + NAD+ <=> Enzyme N6-(lipoyl)lysine + NADH + H+ (R07618, EC 1.8.1.4). Catalysed by dihydrolipoyl dehydrogenase: MYY_1189.

## Further reactions
* Dihydrolipoylprotein <=> Lipoylprotein. Dihydrolipoylprotein + NAD+ <=> Lipoylprotein + NADH + H+ (R03815, EC 1.8.1.4). Catalysed by dihydrolipoyl dehydrogenase: MYY_1189.
* (R)-Lipoate => Lipoyl-AMP. ATP + (R)-Lipoate <=> Diphosphate + Lipoyl-AMP (R07770, EC 6.3.1.20). Catalysed by lipoate---protein ligase: MYY_1188.
* Octanoic acid => [Lipoyl-carrier protein E2]-N6-octanoyl-L-lysine. ATP + Octanoic acid + Lipoyl-carrier protein E2 <=> [Lipoyl-carrier protein E2]-N6-octanoyl-L-lysine + AMP + Diphosphate (R12429, EC 6.3.1.20). Catalysed by lipoate---protein ligase: MYY_1188.
* (R)-Lipoate => Lipoylprotein. ATP + (R)-Lipoate + Glycine cleavage system H <=> Lipoylprotein + AMP + Diphosphate (R12433, EC 6.3.1.20). Catalysed by lipoate---protein ligase: MYY_1188.
* Dihydrolipoate => Dihydrolipoyl-AMP. ATP + Dihydrolipoate <=> Dihydrolipoyl-AMP + Diphosphate (R12434). Catalysed by lipoate---protein ligase: MYY_1188.
* (R)-Lipoate => Enzyme N6-(lipoyl)lysine. ATP + (R)-Lipoate + Lipoyl-carrier protein E2 <=> Enzyme N6-(lipoyl)lysine + AMP + Diphosphate (R12449, EC 6.3.1.20). Catalysed by lipoate---protein ligase: MYY_1188.

## Modules complete in this genome
* Pyruvate oxidation, pyruvate => acetyl-CoA (M00307)
